Pathway: Pentose and glucuronate interconversions - Pseudomonas sp. DTU12.3
KEGG pathway psdu00040
Organism: Pseudomonas sp. DTU12.3 (Prokaryotes > Bacteria > other Gammaproteobacteria > Pseudomonas)
Projected from a reference pathway through KEGG orthologs, so not all of it need apply to this organism.
Only part of this genome's gene assignments is listed here.
Class: Metabolism > Carbohydrate metabolism

## Reactions
  D-Xylulose <=> D-Xylulose 5-phosphate. ATP + D-Xylulose <=> ADP + D-Xylulose 5-phosphate (R01639, EC 2.7.1.17). Catalysed by xylulokinase: xylB (C2E19_15020).
